A KEGG organism pathway
Organism: Janthinobacterium sp. Marseille (Prokaryotes > Bacteria > Betaproteobacteria > Janthinobacterium)
Derived from the reference map by orthology, which does not show that the pathway is active here.
Only part of this genome's gene assignments is listed here.

Reaction sequence 1 (genes listed for only part of it):
1. Pyruvate => (R)-2-Methylmalate. Reaction R07399.
2. (R)-2-Methylmalate <=> 2-Methylmaleate. (R)-2-Methylmalate <=> 2-Methylmaleate + H2O (R03896, EC 4.2.1.35). Catalysed by 3-isopropylmalate/(R)-2-methylmalate dehydratase large subunit: leuC1 (mma_2172), leuC2 (mma_2343); 3-isopropylmalate/(R)-2-methylmalate dehydratase small subunit: leuD1 (mma_2170), leuD2 (mma_2344).
3. 2-Methylmaleate <=> D-erythro-3-Methylmalate. 2-Methylmaleate + H2O <=> D-erythro-3-Methylmalate (R03898, EC 4.2.1.35). Catalysed by 3-isopropylmalate/(R)-2-methylmalate dehydratase large subunit: leuC1, leuC2; 3-isopropylmalate/(R)-2-methylmalate dehydratase small subunit: leuD1, leuD2.
4. D-erythro-3-Methylmalate <=> 2-Oxobutanoate. 2-Oxobutanoate + CO2 + NADH + H+ <=> D-erythro-3-Methylmalate + NAD+ (R00994, EC 1.1.1.85). Catalysed by 3-isopropylmalate dehydrogenase: leuB (mma_2169).

Further reactions:
  Pyruvate => (S)-2-Acetolactate. (S)-2-Acetolactate + CO2 <=> 2 Pyruvate (R00226, EC 2.2.1.6). Catalysed by acetolactate synthase I/II/III large subunit: ilvB (mma_2150); acetolactate synthase I/III small subunit: ilvH (mma_2149).
  Itaconate <=> Itaconyl-CoA. ATP + Itaconate + CoA <=> ADP + Orthophosphate + Itaconyl-CoA (R02404, EC 6.2.1.5). Catalysed by succinyl-CoA synthetase alpha subunit: sucD (mma_0391); succinyl-CoA synthetase beta subunit: sucC (mma_0390).

Name of this pathway: C5-Branched dibasic acid metabolism - Janthinobacterium sp. Marseille
KEGG pathway mms00660
Class: Metabolism > Carbohydrate metabolism
